AGORA 1.03 Oribacterium sinus F0268: Arginine and proline metabolism
Organism: Oribacterium sinus F0268
16 reactions and 19 genes.

reaction | equation | compartment | EC | gene rule | PMID
5APTLPO: 5-Aminopentanoate:lipoate oxidoreductase (cyclizing) | 5-Aminopentanoate + Lipoate <=> dihydrolipoate + proton + D-proline | cytosol | - | g.2530.peg.1060 or g.2530.peg.1846 or g.2530.peg.1846 | -
PROLR: proline racemase | L-proline <=> D-proline | cytosol | - | g.2530.peg.1662 | -
ALPHNH: allophanate hydrolase | Allophanate + Water + 3 proton => 2 carbon dioxide + 2 Ammonium | cytosol | 3.5.1.54 | (g.2530.peg.1768 or g.2530.peg.1297) and g.2530.peg.1271 | -
CBMKr: Carbamate kinase | ATP + carbon dioxide + Ammonium <=> ADP + Carbamoyl phosphate + 2 proton | cytosol | 2.7.2.2 | g.2530.peg.198 | -
ACOCT: N-acetylornithine carbamoyltransferase | N(2)-acetyl-L-ornithine + Carbamoyl phosphate => N-Acetyl-L-citrulline + hydrogenphosphate | cytosol | - | 585501.3.peg.1695 or 585501.3.peg.409 | -
SUCORNTC: N-succinyl-L-ornithine transcarbamylase | Carbamoyl phosphate + N2-Succinyl-L-ornithine => hydrogenphosphate + N-succinyl-L-citrulline | cytosol | - | - | -
SUCCITRDSs: N-succinyl-L-citrulline desuccinylase (spontaneous) | Water + N-succinyl-L-citrulline => L-citrulline + proton + Succinate | cytosol | - | - | -
HYPSUCORNS: putative succinylornthine synthesis (hypothetical reaction) | Ornithine + Succinate => Water + N2-Succinyl-L-ornithine | cytosol | - | - | -
EHGLAT: L-Erythro-4-Hydroxyglutamate:2-Oxoglutarate Aminotransferase | 2-Oxoglutarate + erythro-4-hydroxy-L-glutamate(1-) => 4-hydroxy-2-oxoglutarate(2-) + L-glutamate(1-) | cytosol | 2.6.1.23 | g.2530.peg.1585 or g.2530.peg.298 | -
DDPGA: 2-dehydro-3-deoxy-phosphogluconate aldolase | 4-hydroxy-2-oxoglutarate(2-) <=> glyoxylate + pyruvate | cytosol | 4.1.3.16, 4.1.3.42 | (g.2530.peg.1153 and g.2530.peg.1153) or g.2530.peg.1153 | -
ORNTAC: ornithine transacetylase | N(2)-acetyl-L-ornithine + L-glutamate(1-) <=> N-acetyl-L-glutamate(2-) + Ornithine | cytosol | 2.3.1.35 | 585501.3.peg.1164 or 585501.3.peg.1696 or 585501.3.peg.207 | -
GGGABADr: gamma-glutamyl-gamma aminobutyric acid dehydrogenase | gamma-glutamyl-gamma-butyraldehyde + Water + Nicotinamide adenine dinucleotide phosphate <=> gamma-glutamyl-gamma aminobutyric acid + 2 proton + Nicotinamide adenine dinucleotide phosphate - reduced | cytosol | 1.2.1.- | g.2530.peg.1347 | -
GGGABARr: Gamma-glutamyl-gamma aminobutyric acid dehydrogenase, NAD | gamma-glutamyl-gamma-butyraldehyde + Water + Nicotinamide adenine dinucleotide <=> gamma-glutamyl-gamma aminobutyric acid + 2 proton + Nicotinamide adenine dinucleotide - reduced | cytosol | - | g.2530.peg.1347 | -
MTAN: methylthioadenosine nucleosidase | 5-Methylthioadenosine + Water => 5-Methylthio-D-ribose + Adenine | cytosol | 3.2.2.16, 3.2.2.9 | g.2530.peg.1385 and g.2530.peg.1385 | -
P5CRyr: L-ProlineNADP+ 5-oxidoreductase | Nicotinamide adenine dinucleotide phosphate + L-proline <=> 1-Pyrroline-5-carboxylate + 2 proton + Nicotinamide adenine dinucleotide phosphate - reduced | cytosol | - | 585501.3.peg.1736 | -
PRO1x: L-ProlineNAD+ 5-Oxidoreductase | Nicotinamide adenine dinucleotide + L-proline => 1-Pyrroline-5-carboxylate + 2 proton + Nicotinamide adenine dinucleotide - reduced | cytosol | 1.5.1.2, 1.5.99.8 | g.2530.peg.943 | -